Organism: Homo sapiens
Category: Metabolite Pathway / Metabolic

Description
A triglyceride (TG, triacylglycerol, TAG, or triacylglyceride) is an ester derived from glycerol and three fatty acids. Triglycerides are the main constituents of body fat in humans and other animals, as well as vegetable fat. They are also present in the blood to enable the bidirectional transference of adipose fat and blood glucose from the liver, and are a major component of human skin oils. (Wikipedia) De novo biosynthesis of triglycerides is also known as the phosphatidic acid pathway, and it is mainly associated with the liver and adipose tissue. All membrane-localized enzymes are coloured dark green in the image. First, dihydroxyacetone phosphate (or glycerone phosphate) from glycolysis is used by the cytosolic enzyme glycerol-3-phosphate dehydrogenase [NAD(+)] to synthesize sn-glycerol 3-phosphate. Second, the mitochondrial outer membrane enzyme glycerol-3-phosphate acyltransferase esterifies an acyl-group to the sn-1 position of sn-glycerol 3-phosphate to form 1-acyl-sn-glycerol 3-phosphate (lysophosphatidic acid or LPA). The next three steps are localized to the endoplasmic reticulum membrane. The enzyme 1-acyl-sn-glycerol-3-phosphate acyltransferase converts LPA into phosphatidic acid (1,2-diacyl-sn-glycerol 3-phosphate) by esterifying an acyl-group to the sn-2 position of the glycerol backbone. Next, magnesium-dependent phosphatidate phosphatase catalyzes the conversion of phosphatidic acid into diacylglycerol. Last, the enzyme diacylglycerol O-acyltransferase synthesizes triacylglycerol from diacylglycerol and a fatty acyl-CoA.

Steps
1. NADH + Dihydroxyacetone phosphate + Hydrogen Ion => NAD + Glycerol 3-phosphate; catalysed by Glycerol-3-phosphate dehydrogenase [NAD(+)], cytoplasmic (GPD1)
2. Stearoyl-CoA + Glycerol 3-phosphate => Coenzyme A + LPA(18:0/0:0); catalysed by Glycerol-3-phosphate acyltransferase 1, mitochondrial (GPAM)
3. LPA(18:0/0:0) + alpha-Linolenoyl-CoA => Coenzyme A + PA(18:0/18:3(9Z,12Z,15Z)); catalysed by 1-acyl-sn-glycerol-3-phosphate acyltransferase alpha (AGPAT1)
4. PA(18:0/18:3(9Z,12Z,15Z)) + Water => DG(18:0/18:3(9Z,12Z,15Z)/0:0) + Phosphate; catalysed by Phosphatidate phosphatase LPIN1 (LPIN1)
5. DG(18:0/18:3(9Z,12Z,15Z)/0:0) + Arachidonyl-CoA => Coenzyme A + TG(18:0/18:3(9Z,12Z,15Z)/20:4(5Z,8Z,11Z,14Z)); catalysed by Diacylglycerol O-acyltransferase 1 (DGAT1)

Linked pathways
Glycolysis via Dihydroxyacetone phosphate

Proteins
Glycerol-3-phosphate acyltransferase 1, mitochondrial (GPAM, Q9HCL2); Glycerol-3-phosphate dehydrogenase [NAD(+)], cytoplasmic (GPD1, P21695); 1-acyl-sn-glycerol-3-phosphate acyltransferase alpha (AGPAT1, Q99943); Diacylglycerol O-acyltransferase 1 (DGAT1, O75907); Phosphatidate phosphatase LPIN1 (LPIN1, Q14693)

Metabolites
Arachidonyl-CoA; Coenzyme A; DG(18:0/18:3(9Z,12Z,15Z)/0:0); Dihydroxyacetone phosphate; Glycerol 3-phosphate; Hydrogen Ion; LPA(18:0/0:0); NAD; NADH; PA(18:0/18:3(9Z,12Z,15Z)); Phosphate; Stearoyl-CoA; TG(18:0/18:3(9Z,12Z,15Z)/20:4(5Z,8Z,11Z,14Z)); Water; alpha-Linolenoyl-CoA

References
PMID 18238778, PMID 21873652, PMID 16214399, PMID 8944226, PMID 24549054, PMID 7772607, PMID 14702039, PMID 17974005

Pathway: De Novo Triacylglycerol Biosynthesis TG(18:0/18:3(9Z,12Z,15Z)/20:4(5Z,8Z,11Z,14Z)) (SMP0018733, PW019608)